# Metabolic pathways - Blastomonas sp. RAC04 (part 9 of 9)
KEGG pathway blas01100
Organism: Blastomonas sp. RAC04 (Prokaryotes > Bacteria > Alphaproteobacteria > Blastomonas)
Derived from the reference map by orthology, which does not show that the pathway is active here.

Further reactions
* O-Acetyl-L-homoserine <=> L-Homoserine. Acetyl-CoA + L-Homoserine <=> CoA + O-Acetyl-L-homoserine (R01776, EC 2.3.1.31). Catalysed by homoserine O-acetyltransferase/O-succinyltransferase: BSY18_1386, metX.
* Imidazole-4-acetaldehyde <=> Imidazole-4-acetate. Imidazole-4-acetaldehyde + NAD+ + H2O <=> Imidazole-4-acetate + NADH + H+ (R04065, EC 1.2.1.3). Catalysed by aldehyde dehydrogenase (NAD+): BSY18_2500, BSY18_3661, BSY18_760, BSY18_798.
* N-Methylhistamine <=> Methylimidazole acetaldehyde. N-Methylhistamine + H2O + Oxygen <=> Methylimidazole acetaldehyde + Ammonia + Hydrogen peroxide (R04674, EC 1.4.3.4). Catalysed by monoamine oxidase: BSY18_1482, BSY18_2914.
* Nicotinamide-beta-riboside <=> Nicotinamide D-ribonucleotide. Nicotinamide D-ribonucleotide + H2O <=> Nicotinamide-beta-riboside + Orthophosphate (R02323, EC 3.1.3.5). Catalysed by 5'/3'-nucleotidase: surE.
* Nicotinamide D-ribonucleotide <=> NAD+. NAD+ + H2O <=> AMP + Nicotinamide D-ribonucleotide (R00103, EC 3.6.1.22, 3.6.1.9). Catalysed by NAD+ diphosphatase: BSY18_3586; nucleoside triphosphate diphosphatase: BSY18_1071.
* Nicotinamide D-ribonucleotide <=> NAD+. ATP + Nicotinamide D-ribonucleotide <=> Diphosphate + NAD+ (R00137, EC 2.7.7.18). Catalysed by nicotinate-nucleotide adenylyltransferase: nadD, BSY18_409.
* Nicotinamide D-ribonucleotide <=> Nicotinate D-ribonucleotide. Nicotinamide D-ribonucleotide + H2O <=> Nicotinate D-ribonucleotide + Ammonia (R02322, EC 3.5.1.42). Catalysed by nicotinamide-nucleotide amidase: BSY18_1081.
* L-Rhamnofuranose <=> L-Rhamnono-1,4-lactone. L-Rhamnofuranose + NAD+ <=> L-Rhamnono-1,4-lactone + NADH + H+ (R03942, EC 1.1.1.173). Catalysed by L-rhamnose 1-dehydrogenase: BSY18_1707.
* L-Rhamnonate <=> 2-Dehydro-3-deoxy-L-rhamnonate. L-Rhamnonate <=> 2-Dehydro-3-deoxy-L-rhamnonate + H2O (R03774, EC 4.2.1.90). Catalysed by L-rhamnonate dehydratase: rhmD (BSY18_1709).
* 2-Dehydro-3-deoxy-L-rhamnonate <=> 2,4-Diketo-3-deoxy-L-fuconate. 2-Dehydro-3-deoxy-L-rhamnonate + NAD+ <=> 2,4-Diketo-3-deoxy-L-fuconate + NADH + H+ (R11339, EC 1.1.1.401). Catalysed by 2-dehydro-3-deoxy-L-rhamnonate dehydrogenase (NAD+): BSY18_1711.
* 2,4-Diketo-3-deoxy-L-fuconate <=> (S)-Lactate. 2,4-Diketo-3-deoxy-L-fuconate + H2O <=> (S)-Lactate + Pyruvate (R10691, EC 3.7.1.26). Catalysed by 2,4-didehydro-3-deoxy-L-rhamnonate hydrolase: BSY18_1710.
* Deoxycytidine <=> Deoxyuridine. Deoxycytidine + H2O <=> Deoxyuridine + Ammonia (R02485, EC 3.5.4.5). Catalysed by cytidine deaminase: BSY18_2225.
* Deoxyuridine <=> dUMP. ATP + Deoxyuridine <=> ADP + dUMP (R02099, EC 2.7.1.21). Catalysed by thymidine kinase: BSY18_2041.
* Deoxyuridine <=> dUMP. dUMP + H2O <=> Deoxyuridine + Orthophosphate (R02102, EC 3.1.3.5). Catalysed by 5'/3'-nucleotidase: surE.
* (R)-S-Lactoylglutathione <=> Methylglyoxal. (R)-S-Lactoylglutathione <=> Glutathione + Methylglyoxal (R02530, EC 4.4.1.5). Catalysed by lactoylglutathione lyase: BSY18_717.
* beta-D-Fructose 6-phosphate <=> alpha-D-Glucose 6-phosphate. alpha-D-Glucose 6-phosphate <=> beta-D-Fructose 6-phosphate (R02740, EC 5.3.1.9). Catalysed by glucose-6-phosphate isomerase: BSY18_1002.
* 3-Oxoacyl-[acyl-carrier protein] <=> (3R)-3-Hydroxyacyl-[acyl-carrier protein]. (3R)-3-Hydroxyacyl-[acyl-carrier protein] + NADP+ <=> 3-Oxoacyl-[acyl-carrier protein] + NADPH + H+ (R02767, EC 1.1.1.100). Catalysed by 3-oxoacyl-[acyl-carrier protein] reductase: BSY18_1689, BSY18_2051, BSY18_2509, pldh-t, fabG.
* (3R)-3-Hydroxyacyl-[acyl-carrier protein] <=> trans-2,3-Dehydroacyl-[acyl-carrier protein]. (3R)-3-Hydroxyacyl-[acyl-carrier protein] <=> trans-2,3-Dehydroacyl-[acyl-carrier protein] + H2O (R10208, EC 4.2.1.59). Catalysed by 3-hydroxyacyl-[acyl-carrier-protein] dehydratase: fabZ.
* UDP-N-acetylmuramoyl-L-alanine <=> UDP-N-acetylmuramoyl-L-alanyl-D-glutamate. ATP + UDP-N-acetylmuramoyl-L-alanine + D-Glutamate <=> ADP + Orthophosphate + UDP-N-acetylmuramoyl-L-alanyl-D-glutamate (R02783, EC 6.3.2.9). Catalysed by UDP-N-acetylmuramoylalanine--D-glutamate ligase: murD (BSY18_2150).
* UDP-N-acetylmuramoyl-L-alanyl-gamma-D-glutamyl-L-lysine <=> UDPMurNAc(oyl-L-Ala-D-gamma-Glu-L-Lys-D-Ala-D-Ala). ATP + UDP-N-acetylmuramoyl-L-alanyl-gamma-D-glutamyl-L-lysine + D-Alanyl-D-alanine <=> ADP + Orthophosphate + UDPMurNAc(oyl-L-Ala-D-gamma-Glu-L-Lys-D-Ala-D-Ala) (R04573, EC 6.3.2.10). Catalysed by UDP-N-acetylmuramoyl-tripeptide--D-alanyl-D-alanine ligase: murF.
* UDPMurNAc(oyl-L-Ala-D-gamma-Glu-L-Lys-D-Ala-D-Ala) <=> MurAc(oyl-L-Ala-D-gamma-Glu-L-Lys-D-Ala-D-Ala)-diphospho-undecaprenol. UDPMurNAc(oyl-L-Ala-D-gamma-Glu-L-Lys-D-Ala-D-Ala) + di-trans,poly-cis-Undecaprenyl phosphate <=> UMP + MurAc(oyl-L-Ala-D-gamma-Glu-L-Lys-D-Ala-D-Ala)-diphospho-undecaprenol (R05629, EC 2.7.8.13). Catalysed by phospho-N-acetylmuramoyl-pentapeptide-transferase: mraY.
* MurAc(oyl-L-Ala-D-gamma-Glu-L-Lys-D-Ala-D-Ala)-diphospho-undecaprenol <=> Undecaprenyl-diphospho-N-acetylmuramoyl-(N-acetylglucosamine)-L-alanyl-gamma-D-glutamyl-L-lysyl-D-alanyl-D-alanine. MurAc(oyl-L-Ala-D-gamma-Glu-L-Lys-D-Ala-D-Ala)-diphospho-undecaprenol + UDP-N-acetyl-alpha-D-glucosamine <=> Undecaprenyl-diphospho-N-acetylmuramoyl-(N-acetylglucosamine)-L-alanyl-gamma-D-glutamyl-L-lysyl-D-alanyl-D-alanine + UDP (R05662, EC 2.4.1.227). Catalysed by UDP-N-acetylglucosamine--N-acetylmuramyl-(pentapeptide) pyrophosphoryl-undecaprenol N-acetylglucosamine transferase: murG.
* XTP <=> Xanthosine 5'-phosphate. XTP + H2O <=> Xanthosine 5'-phosphate + Diphosphate (R02720, EC 3.6.1.66). Catalysed by XTP/dITP diphosphohydrolase: rdgB.
* 5-Hydroxyindoleacetaldehyde <=> Serotonin. Serotonin + H2O + Oxygen <=> 5-Hydroxyindoleacetaldehyde + Ammonia + Hydrogen peroxide (R02908, EC 1.4.3.4). Catalysed by monoamine oxidase: BSY18_1482, BSY18_2914.
* Pantetheine <=> Pantetheine 4'-phosphate. ATP + Pantetheine <=> ADP + Pantetheine 4'-phosphate (R02971, EC 2.7.1.33). Catalysed by type III pantothenate kinase: coaX.
* Reduced coenzyme F420 <=> Coenzyme F420. Coenzyme F420 + Hydrogen <=> Reduced coenzyme F420 (R03025, EC 1.12.98.1). Catalysed by coenzyme F420 hydrogenase subunit beta: BSY18_1802.
* UDP-N-acetylmuramoyl-L-alanine <=> UDP-N-acetylmuramate. ATP + UDP-N-acetylmuramate + L-Alanine <=> ADP + Orthophosphate + UDP-N-acetylmuramoyl-L-alanine (R03193, EC 6.3.2.8). Catalysed by UDP-N-acetylmuramate--alanine ligase: murC (BSY18_2147).
* 4-Trimethylammoniobutanal <=> 4-Trimethylammoniobutanoate. 4-Trimethylammoniobutanal + NAD+ + H2O <=> 4-Trimethylammoniobutanoate + NADH + H+ (R03283, EC 1.2.1.3). Catalysed by aldehyde dehydrogenase (NAD+): BSY18_2500, BSY18_3661, BSY18_760, BSY18_798.
* 2-Carboxy-2,5-dihydro-5-oxofuran-2-acetate <=> 2-Oxo-2,3-dihydrofuran-5-acetate. 2-Carboxy-2,5-dihydro-5-oxofuran-2-acetate <=> 2-Oxo-2,3-dihydrofuran-5-acetate + CO2 (R03470, EC 4.1.1.44). Catalysed by 4-carboxymuconolactone decarboxylase: BSY18_2448, BSY18_825.
* 3'-AMP <=> Adenosine. 3'-AMP + H2O <=> Adenosine + Orthophosphate (R01562, EC 3.1.3.6). Catalysed by 5'/3'-nucleotidase: surE.
* 3'-UMP <=> Uridine. 3'-UMP + H2O <=> Uridine + Orthophosphate (R01877, EC 3.1.3.6). Catalysed by 5'/3'-nucleotidase: surE.
* Carbamate <=> Carbamoyl phosphate. ATP + Carbamate <=> ADP + Carbamoyl phosphate (R01395, EC 6.3.5.5). Catalysed by carbamoyl-phosphate synthase large subunit: carB; carbamoyl-phosphate synthase small subunit: carA.
* D-Allose 6-phosphate <=> D-Allulose 6-phosphate (R09030, EC 5.3.1.6). Catalysed by ribose 5-phosphate isomerase B: rpiB.
* L-Selenocysteine <=> L-Alanine + Hydrogen selenide. L-Selenocysteine + Reduced acceptor <=> Hydrogen selenide + L-Alanine + Acceptor (R03599, EC 4.4.1.16). Catalysed by cysteine desulfurase / selenocysteine lyase: sufS (BSY18_3207).
* Aminoacetone <=> Methylglyoxal. Aminoacetone + H2O + Oxygen <=> Methylglyoxal + Ammonia + Hydrogen peroxide (R02529, EC 1.4.3.4). Catalysed by monoamine oxidase: BSY18_1482, BSY18_2914.
* Phylloquinone <=> Phylloquinol. Phylloquinone + NADH + H+ <=> Phylloquinol + NAD+ (R03816, EC 1.6.5.2). Catalysed by NAD(P)H dehydrogenase (quinone): wrbA.
* Glutaminyl-tRNA <=> L-Glutamyl-tRNA(Gln). Glutaminyl-tRNA + L-Glutamate + Orthophosphate + ADP <=> L-Glutamyl-tRNA(Gln) + L-Glutamine + ATP + H2O (R03905, EC 6.3.5.7). Catalysed by aspartyl-tRNA(Asn)/glutamyl-tRNA(Gln) amidotransferase subunit A: gatA (BSY18_1927); aspartyl-tRNA(Asn)/glutamyl-tRNA(Gln) amidotransferase subunit B: gatB (BSY18_1926); aspartyl-tRNA(Asn)/glutamyl-tRNA(Gln) amidotransferase subunit C: gatC (BSY18_1928).
* 3'-CMP <=> Cytidine. 3'-CMP + H2O <=> Cytidine + Orthophosphate (R02370, EC 3.1.3.6). Catalysed by 5'/3'-nucleotidase: surE.
* 3-Hydroxyisovaleryl-CoA <=> 3-Methylcrotonyl-CoA. 3-Hydroxyisovaleryl-CoA <=> 3-Methylcrotonyl-CoA + H2O (R04137, EC 4.2.1.17). Catalysed by enoyl-CoA hydratase: BSY18_1484; 3-hydroxyacyl-CoA dehydrogenase / enoyl-CoA hydratase / 3-hydroxybutyryl-CoA epimerase: BSY18_2427.
* alpha-D-Galactosyl-(1->4)-beta-D-galactosyl-(1->4)-beta-D-glucosyl-(1<->1)-ceramide <=> Lactosylceramide. alpha-D-Galactosyl-(1->4)-beta-D-galactosyl-(1->4)-beta-D-glucosyl-(1<->1)-ceramide + H2O <=> D-Galactose + Lactosylceramide (R03618, EC 3.2.1.22). Catalysed by alpha-galactosidase: BSY18_2894.
* (2S,3S)-3-Hydroxy-2-methylbutanoyl-CoA <=> 2-Methylacetoacetyl-CoA. (2S,3S)-3-Hydroxy-2-methylbutanoyl-CoA + NAD+ <=> 2-Methylacetoacetyl-CoA + NADH + H+ (R04203, EC 1.1.1.35). Catalysed by 3-hydroxyacyl-CoA dehydrogenase / enoyl-CoA hydratase / 3-hydroxybutyryl-CoA epimerase: BSY18_2427.
* (2S,3S)-3-Hydroxy-2-methylbutanoyl-CoA <=> 2-Methylbut-2-enoyl-CoA. (2S,3S)-3-Hydroxy-2-methylbutanoyl-CoA <=> 2-Methylbut-2-enoyl-CoA + H2O (R04204, EC 4.2.1.17). Catalysed by enoyl-CoA hydratase: BSY18_1484; 3-hydroxyacyl-CoA dehydrogenase / enoyl-CoA hydratase / 3-hydroxybutyryl-CoA epimerase: BSY18_2427.
* 2-Methylbut-2-enoyl-CoA <=> (S)-2-Methylbutanoyl-CoA. (S)-2-Methylbutanoyl-CoA + Acceptor <=> 2-Methylbut-2-enoyl-CoA + Reduced acceptor (R03172, EC 1.3.8.7). Catalysed by acyl-CoA dehydrogenase: BSY18_1114, BSY18_2474, BSY18_2484, BSY18_2651, BSY18_2862, BSY18_3414, BSY18_3549, BSY18_3600, BSY18_3864, BSY18_739.
* 2-Hydroxy-2-hydropyrone-4,6-dicarboxylate <=> 2-Pyrone-4,6-dicarboxylate. 2-Hydroxy-2-hydropyrone-4,6-dicarboxylate + NAD+ <=> 2-Pyrone-4,6-dicarboxylate + NADH + H+ (R04278, EC 1.1.1.312). Catalysed by 2-hydroxy-4-carboxymuconate semialdehyde hemiacetal dehydrogenase: BSY18_3525.
* 2-Pyrone-4,6-dicarboxylate <=> (1E)-4-Oxobut-1-ene-1,2,4-tricarboxylate. 2-Pyrone-4,6-dicarboxylate + H2O <=> (1E)-4-Oxobut-1-ene-1,2,4-tricarboxylate (R04277, EC 3.1.1.57). Catalysed by 2-pyrone-4,6-dicarboxylate lactonase: ligI (BSY18_3517).
* (1E)-4-Oxobut-1-ene-1,2,4-tricarboxylate <=> (1E,3E)-4-Hydroxybuta-1,3-diene-1,2,4-tricarboxylate (R07839, EC 5.3.2.8). Catalysed by 4-oxalomesaconate tautomerase: BSY18_3518.
* 2-Hydroxy-2-hydropyrone-4,6-dicarboxylate <=> 2-Pyrone-4,6-dicarboxylate. 2-Hydroxy-2-hydropyrone-4,6-dicarboxylate + NADP+ <=> 2-Pyrone-4,6-dicarboxylate + NADPH + H+ (R04279, EC 1.1.1.312). Catalysed by 2-hydroxy-4-carboxymuconate semialdehyde hemiacetal dehydrogenase: BSY18_3525.
* 4-Hydroxyphenylethanol <=> 4-Hydroxyphenylacetaldehyde. 4-Hydroxyphenylethanol + NAD+ <=> 4-Hydroxyphenylacetaldehyde + NADH + H+ (R04304, EC 1.1.1.90). Catalysed by aryl-alcohol dehydrogenase: xylB.
* 4-Carboxy-4-hydroxy-2-oxoadipate <=> (1E)-4-Oxobut-1-ene-1,2,4-tricarboxylate. 4-Carboxy-4-hydroxy-2-oxoadipate <=> (1E)-4-Oxobut-1-ene-1,2,4-tricarboxylate + H2O (R04478, EC 4.2.1.83). Catalysed by 4-oxalmesaconate hydratase: BSY18_3522.
* Cortolone <=> Tetrahydrocortisone. Cortolone + NAD+ <=> Tetrahydrocortisone + NADH + H+ (R04831, EC 1.1.1.53). Catalysed by 3alpha(or 20beta)-hydroxysteroid dehydrogenase: BSY18_2740.
* Cortol <=> Urocortisol. Cortol + NAD+ <=> Urocortisol + NADH + H+ (R04834, EC 1.1.1.53). Catalysed by 3alpha(or 20beta)-hydroxysteroid dehydrogenase: BSY18_2740.
* Pregnanediol <=> Pregnanolone. Pregnanediol + NAD+ <=> Pregnanolone + NADH + H+ (R04847, EC 1.1.1.53). Catalysed by 3alpha(or 20beta)-hydroxysteroid dehydrogenase: BSY18_2740.
* 3-(3-Hydroxyphenyl)propanoic acid <=> 3-(2,3-Dihydroxyphenyl)propanoate. 3-(3-Hydroxyphenyl)propanoic acid + Oxygen + NADH + H+ <=> 3-(2,3-Dihydroxyphenyl)propanoate + H2O + NAD+ (R06786, EC 1.14.13.127). Catalysed by 3-(3-hydroxy-phenyl)propionate hydroxylase: BSY18_2911.
* Phenylpropanoate <=> cis-3-(Carboxy-ethyl)-3,5-cyclo-hexadiene-1,2-diol. Phenylpropanoate + Oxygen + NADH + H+ <=> cis-3-(Carboxy-ethyl)-3,5-cyclo-hexadiene-1,2-diol + NAD+ (R06782, EC 1.14.12.19). Catalysed by 3-phenylpropionate/trans-cinnamate dioxygenase ferredoxin reductase component: BSY18_317; 3-phenylpropionate/trans-cinnamate dioxygenase ferredoxin component: BSY18_2730, BSY18_733.
* 5-Hydroxyindoleacetaldehyde <=> 5-Hydroxyindoleacetate. 5-Hydroxyindoleacetaldehyde + NAD+ + H2O <=> 5-Hydroxyindoleacetate + H+ + NADH (R04903, EC 1.2.1.3). Catalysed by aldehyde dehydrogenase (NAD+): BSY18_2500, BSY18_3661, BSY18_760, BSY18_798.
* 5-Hydroxykynurenamine <=> 4,6-Dihydroxyquinoline. 5-Hydroxykynurenamine + H2O + Oxygen <=> 4,6-Dihydroxyquinoline + Ammonia + Hydrogen peroxide + H2O (R04908, EC 1.4.3.4). Catalysed by monoamine oxidase: BSY18_1482, BSY18_2914.
* L-Selenocystathionine <=> Selenohomocysteine. L-Selenocystathionine + H2O <=> Selenohomocysteine + Ammonia + Pyruvate (R04941, EC 4.4.1.13). Catalysed by cysteine-S-conjugate beta-lyase: metC.
* Selenohomocysteine <=> L-Selenomethionine. Selenohomocysteine + 5-Methyltetrahydropteroyltri-L-glutamate <=> L-Selenomethionine + Tetrahydropteroyltri-L-glutamate (R09365, EC 2.1.1.13, 2.1.1.14). Catalysed by 5-methyltetrahydrofolate--homocysteine methyltransferase: BSY18_2367, metH; 5-methyltetrahydropteroyltriglutamate--homocysteine methyltransferase: BSY18_3251, BSY18_599.
* L-Selenomethionine <=> Methaneselenol. L-Selenomethionine + H2O <=> Methaneselenol + Ammonia + 2-Oxobutanoate (R04770, EC 4.4.1.11). Catalysed by methionine-gamma-lyase: BSY18_2620.
* L-Selenomethionine <=> Selenomethionyl-tRNA(Met). ATP + L-Selenomethionine + tRNA(Met) <=> AMP + Diphosphate + Selenomethionyl-tRNA(Met) (R04773, EC 6.1.1.10). Catalysed by methionyl-tRNA synthetase: metG (BSY18_1066).
* Guanosine 3'-phosphate <=> Guanosine. Guanosine 3'-phosphate + H2O <=> Guanosine + Orthophosphate (R02148, EC 3.1.3.6). Catalysed by 5'/3'-nucleotidase: surE.
* trans-3-Chloroacrylic acid <=> trans-3-Chloroallyl aldehyde. trans-3-Chloroallyl aldehyde + H2O <=> trans-3-Chloroacrylic acid + 2 H+ (R05237, EC 1.2.1.3). Catalysed by aldehyde dehydrogenase (NAD+): BSY18_2500, BSY18_3661, BSY18_760, BSY18_798.
* trans-3-Chloroallyl aldehyde <=> trans-3-Chloro-2-propene-1-ol. trans-3-Chloro-2-propene-1-ol + NAD+ <=> trans-3-Chloroallyl aldehyde + NADH + H+ (R05233, EC 1.1.1.1). Catalysed by S-(hydroxymethyl)glutathione dehydrogenase / alcohol dehydrogenase: BSY18_1115, BSY18_2857, BSY18_3660.
* trans-3-Chloro-2-propene-1-ol <=> trans-1,3-Dichloropropene. trans-1,3-Dichloropropene + H2O <=> trans-3-Chloro-2-propene-1-ol + Hydrochloric acid (R05367, EC 3.8.1.5). Catalysed by haloalkane dehalogenase: BSY18_1050, dhlA (BSY18_475).
* cis-3-Chloroacrylic acid <=> cis-3-Chloroallyl aldehyde. cis-3-Chloroallyl aldehyde + H2O <=> cis-3-Chloroacrylic acid + 2 H+ (R05238, EC 1.2.1.3). Catalysed by aldehyde dehydrogenase (NAD+): BSY18_2500, BSY18_3661, BSY18_760, BSY18_798.
* cis-3-Chloroallyl aldehyde <=> cis-3-Chloro-2-propene-1-ol. cis-3-Chloro-2-propene-1-ol + NAD+ <=> cis-3-Chloroallyl aldehyde + NADH + H+ (R05234, EC 1.1.1.1). Catalysed by S-(hydroxymethyl)glutathione dehydrogenase / alcohol dehydrogenase: BSY18_1115, BSY18_2857, BSY18_3660.
* cis-3-Chloro-2-propene-1-ol <=> cis-1,3-Dichloropropene. cis-1,3-Dichloropropene + H2O <=> cis-3-Chloro-2-propene-1-ol + Hydrochloric acid (R05368, EC 3.8.1.5). Catalysed by haloalkane dehalogenase: BSY18_1050, dhlA.
* Chloroacetic acid <=> Chloroacetaldehyde. Chloroacetaldehyde + NAD+ + H2O <=> Chloroacetic acid + NADH + H+ (R05286, EC 1.2.1.3). Catalysed by aldehyde dehydrogenase (NAD+): BSY18_2500, BSY18_3661, BSY18_760, BSY18_798.
* 2-Chloroethanol <=> 1,2-Dichloroethane. 1,2-Dichloroethane + H2O <=> 2-Chloroethanol + Hydrochloric acid (R05284, EC 3.8.1.5). Catalysed by haloalkane dehalogenase: BSY18_1050, dhlA.
* Adipyl-CoA <=> 5-Carboxy-2-pentenoyl-CoA. Adipyl-CoA + FAD <=> 5-Carboxy-2-pentenoyl-CoA + FADH2 (R06943, EC 1.3.99.-). Catalysed by acyl-CoA dehydrogenase: BSY18_1110, BSY18_3595.
* cis-2-Chloro-4-carboxymethylenebut-2-en-1,4-olide <=> 2-Chloromaleylacetate. cis-2-Chloro-4-carboxymethylenebut-2-en-1,4-olide + H2O <=> 2-Chloromaleylacetate (R05511, EC 3.1.1.45). Catalysed by carboxymethylenebutenolidase: BSY18_2980.
* L-Allothreonine <=> Glycine. L-Allothreonine <=> Glycine + Acetaldehyde (R06171, EC 4.1.2.48). Catalysed by threonine aldolase: psald.
* 2-Fluorobenzoate <=> 2-Fluorocyclohexadiene-cis,cis-1,2-diol-1-carboxylate. 2-Fluorobenzoate + NADH + H+ + Oxygen <=> 2-Fluorocyclohexadiene-cis,cis-1,2-diol-1-carboxylate + NAD+ (R08100, EC 1.14.12.10). Catalysed by benzoate/toluate 1,2-dioxygenase subunit alpha: BSY18_3476, BSY18_3983; benzoate/toluate 1,2-dioxygenase subunit beta: BSY18_3478, benB.
* 3-Fluorobenzoate <=> 5-Fluorocyclohexadiene-cis,cis-1,2-diol-1-carboxylate. 3-Fluorobenzoate + NADH + H+ + Oxygen <=> 5-Fluorocyclohexadiene-cis,cis-1,2-diol-1-carboxylate + NAD+ (R08109, EC 1.14.12.10). Catalysed by benzoate/toluate 1,2-dioxygenase subunit alpha: BSY18_3476, BSY18_3983; benzoate/toluate 1,2-dioxygenase subunit beta: BSY18_3478, benB.
* 5-Fluorocyclohexadiene-cis,cis-1,2-diol-1-carboxylate <=> 4-Fluorocatechol. 5-Fluorocyclohexadiene-cis,cis-1,2-diol-1-carboxylate + NAD+ <=> 4-Fluorocatechol + NADH + CO2 + H+ (R08112, EC 1.3.1.25). Catalysed by dihydroxycyclohexadiene carboxylate dehydrogenase: BSY18_3981.
* 4-Fluorocatechol <=> 3-Fluoro-cis,cis-muconate. 4-Fluorocatechol + Oxygen <=> 3-Fluoro-cis,cis-muconate (R08115, EC 1.13.11.1). Catalysed by catechol 1,2-dioxygenase: BSY18_3984.
* 3-Fluoro-cis,cis-muconate <=> 4-Fluoromuconolactone (R08116, EC 5.5.1.1). Catalysed by muconate cycloisomerase: BSY18_3986.
* 4-Fluoromuconolactone <=> 2-Maleylacetate. 4-Fluoromuconolactone + H2O <=> 2-Maleylacetate + Hydrofluoric acid (R08121, EC 3.1.1.45). Catalysed by carboxymethylenebutenolidase: BSY18_2980.
* 4-Fluorobenzoate <=> 4-Fluorocyclohexadiene-cis,cis-1,2-diol-1-carboxylate. 4-Fluorobenzoate + NADH + H+ + Oxygen <=> 4-Fluorocyclohexadiene-cis,cis-1,2-diol-1-carboxylate + NAD+ (R08110, EC 1.14.12.10). Catalysed by benzoate/toluate 1,2-dioxygenase subunit alpha: BSY18_3476, BSY18_3983; benzoate/toluate 1,2-dioxygenase subunit beta: BSY18_3478, benB.
* 4-Fluorocyclohexadiene-cis,cis-1,2-diol-1-carboxylate <=> 4-Fluorocatechol. 4-Fluorocyclohexadiene-cis,cis-1,2-diol-1-carboxylate + NAD+ <=> 4-Fluorocatechol + NADH + CO2 + H+ (R08113, EC 1.3.1.25). Catalysed by dihydroxycyclohexadiene carboxylate dehydrogenase: BSY18_3981.
* Chlorophyll b <=> Chlorophyllide b. Chlorophyllide b + Phytyl diphosphate <=> Chlorophyll b + Diphosphate (R09067, EC 2.5.1.62). Catalysed by chlorophyll/bacteriochlorophyll a synthase: bchG.
* Linamarin <=> Acetone cyanohydrin. Linamarin + H2O <=> Acetone cyanohydrin + beta-D-Glucose (R10040, EC 3.2.1.21). Catalysed by beta-glucosidase: BSY18_1348, BSY18_3958.
* L-Rhamnose <=> L-Rhamnono-1,4-lactone. L-Rhamnose + NADP+ <=> L-Rhamnono-1,4-lactone + NADPH + H+ (R10788, EC 1.1.1.377, 1.1.1.378). Catalysed by L-rhamnose 1-dehydrogenase: BSY18_1707.
* (S)-2-Aminobutanoate <=> 2-Oxobutanoate. (S)-2-Aminobutanoate + 2-Oxoglutarate <=> 2-Oxobutanoate + L-Glutamate (R10991, EC 2.6.1.42). Catalysed by branched-chain amino acid aminotransferase: ilvE.
* (S)-2-Aminobutanoate <=> gamma-L-Glutamyl-L-2-aminobutyrate. ATP + L-Glutamate + (S)-2-Aminobutanoate <=> ADP + Orthophosphate + gamma-L-Glutamyl-L-2-aminobutyrate (R10993, EC 6.3.2.2). Catalysed by glutamate---cysteine ligase: BSY18_1875.
* gamma-L-Glutamyl-L-2-aminobutyrate <=> Ophthalmate. ATP + gamma-L-Glutamyl-L-2-aminobutyrate + Glycine <=> ADP + Orthophosphate + Ophthalmate (R10994, EC 6.3.2.3). Catalysed by glutathione synthase: gshB.
* L-Rhamnose <=> L-Rhamnono-1,4-lactone. L-Rhamnose + NAD+ <=> L-Rhamnono-1,4-lactone + NADH + H+ (R10995, EC 1.1.1.378). Catalysed by L-rhamnose 1-dehydrogenase: BSY18_1707.
* Acyl-[acyl-carrier protein] <=> Acyl phosphate. Acyl-[acyl-carrier protein] + Orthophosphate <=> Acyl phosphate + Acyl-carrier protein (R12240, EC 2.3.1.274). Catalysed by phosphate acyltransferase: plsX (BSY18_546).
* Daidzin <=> Daidzein. Daidzin + H2O <=> Daidzein + beta-D-Glucose (R13051, EC 3.2.1.21). Catalysed by beta-glucosidase: BSY18_1348, BSY18_3958.
* Acyl-[acyl-carrier protein] + Malonyl-[acyl-carrier protein] <=> 3-Oxoacyl-[acyl-carrier protein] + CO2 + Acyl-carrier protein (R02768, EC 2.3.1.179). Catalysed by 3-oxoacyl-[acyl-carrier-protein] synthase II: fabF.
* 1,3,4,6-Tetrachloro-1,4-cyclohexadiene + H2O <=> 2,4,5-Trichloro-2,5-cyclohexadiene-1-ol + Hydrochloric acid (R05369, EC 3.8.1.5). Catalysed by haloalkane dehalogenase: BSY18_1050, dhlA.
* 2,4,5-Trichloro-2,5-cyclohexadiene-1-ol + H2O <=> 2,5-Dichloro-2,5-cyclohexadiene-1,4-diol + Hydrochloric acid (R05370, EC 3.8.1.5). Catalysed by haloalkane dehalogenase: BSY18_1050, dhlA.

Other genes on the map
* ccoN (BSY18_2232): cytochrome c oxidase, cbb3-type, subunit I [K00404; EC 7.1.1.9]
* ccoO (BSY18_2233): cytochrome c oxidase, cbb3-type, subunit II [K00405]
* ccoP (BSY18_2235): cytochrome c oxidase, cbb3-type, subunit III [K00406]
* BSY18_2234: cbb3-type cytochrome oxidase component FixQ family protein [K00407]
* petA (BSY18_2803): ubiquinol-cytochrome c reductase, iron-sulfur subunit [K00411; EC 7.1.1.8]
* BSY18_2804: hypothetical protein [K00412]
* BSY18_2805: cytochrome C1 family protein [K00413]
* atpB (BSY18_330): ATP synthase F0, A subunit [K02108]
* BSY18_332: ATP synthase B/B' CF family protein [K02109]
* BSY18_333: ATP synthase B/B' CF family protein [K02109]
* BSY18_331: ATP synthase subunit C family protein [K02110]
* atpA (BSY18_1549): ATP synthase F1, alpha subunit [K02111; EC 7.1.2.2, 7.2.2.1]
* atpD (BSY18_1551): ATP synthase F1, beta subunit [K02112; EC 7.1.2.2, 7.2.2.1]
* atpH (BSY18_1548): ATP synthase F1, delta subunit [K02113]
* atpC (BSY18_1552): ATP synthase F1, epsilon subunit [K02114]
* atpG (BSY18_1550): ATP synthase F1, gamma subunit [K02115]
* BSY18_526: cytochrome c oxidase assembly CtaG/Cox11 family protein [K02258]
* ctaD (BSY18_523): cytochrome c oxidase, subunit I [K02274; EC 7.1.1.9]
* BSY18_2532: cytochrome C oxidase subunit II, periplasmic domain protein [K02275; EC 7.1.1.9]
* coxB (BSY18_522): cytochrome c oxidase, subunit II [K02275; EC 7.1.1.9]
* BSY18_527: cytochrome c oxidase subunit III family protein [K02276; EC 7.1.1.9]
* cyoC (BSY18_1242): cytochrome o ubiquinol oxidase, subunit III [K02299]
* cyoD (BSY18_1241): cytochrome o ubiquinol oxidase subunit IV [K02300]
* BSY18_2154: penicillin binding transpeptidase domain protein [K03587; EC 3.4.16.4]
* mtgA (BSY18_3243): monofunctional biosynthetic peptidoglycan transglycosylase [K03814; EC 2.4.99.28]
* BSY18_3501: rieske [2Fe-2S] domain protein [K03862; EC 1.14.13.82]
* BSY18_965: FAD dependent oxidoreductase family protein [K03885; EC 1.6.5.9]
* BSY18_124: penicillin-binding, 1A family protein [K05366; EC 2.4.99.28, 3.4.16.4]
* BSY18_1451: penicillin binding transpeptidase domain protein [K05366; EC 2.4.99.28, 3.4.16.4]
* BSY18_3040: penicillin-binding, 1A family protein [K05366; EC 2.4.99.28, 3.4.16.4]
* mrdA (BSY18_1234): penicillin-binding protein 2 [K05515; EC 3.4.16.4]
* BSY18_1063: D-alanyl-D-alanine carboxypeptidase family protein [K07258; EC 3.4.16.4]
* BSY18_1143: cytochrome c family protein [K08738]
* BSY18_2007: cytochrome c family protein [K08738]
* cytC (BSY18_2695): cytochrome c domain protein [K08738]
* cyt-c-p (BSY18_2935): cytochrome c-2 domain protein [K08738]
* BSY18_2982: cytochrome c2 [K08738]
* BSY18_2533: cytochrome C and Quinol oxidase polypeptide I family protein [K15408; EC 7.1.1.9]
* BSY18_3692: glycosyl hydrolases 31 family protein [K15922; EC 3.2.1.199]
* BSY18_3695: luciferase-like monooxygenase family protein [K26058; EC 1.14.14.181]
* BSY18_87: 3-beta hydroxysteroid dehydrogenase/isomerase family protein [K28561; EC 1.-.-.-]

Modules complete in this genome
* Valine/isoleucine biosynthesis, pyruvate => valine / 2-oxobutanoate => isoleucine (M00019)
* Serine biosynthesis, glycerate-3P => serine (M00020)
* Cysteine biosynthesis, serine => cysteine (M00021)
* Shikimate pathway, phosphoenolpyruvate + erythrose-4P => chorismate (M00022)
* Tryptophan biosynthesis, chorismate => tryptophan (M00023)
* Phenylalanine biosynthesis, chorismate => phenylpyruvate => phenylalanine (M00024)
* Histidine biosynthesis, PRPP => histidine (M00026)
* Ornithine biosynthesis, glutamate => ornithine (M00028)
* De novo purine biosynthesis, PRPP + glutamine => IMP (M00048)
* Adenine ribonucleotide biosynthesis, IMP => ADP,ATP (M00049)
* Guanine ribonucleotide biosynthesis, IMP => GDP,GTP (M00050)
* Pyrimidine ribonucleotide biosynthesis, UMP => UDP/UTP,CDP/CTP (M00052)
* Cytochrome c oxidase, cbb3-type (M00156)
* Deoxyribonucleotide biosynthesis, ADP/GDP/CDP/UDP => dATP/dGTP/dCTP/dUTP (M00053)
* Tyrosine biosynthesis, chorismate => arogenate => tyrosine (M00040)
* beta-Oxidation, acyl-CoA synthesis (M00086)
* Glucuronate degradation, glucuronate => pyruvate + glyceraldehyde-3P (M00061)
* C1-unit interconversion, prokaryotes (M00140)
* NADH:quinone oxidoreductase, prokaryotes (M00144)
* Succinate dehydrogenase, prokaryotes (M00149)
* Citrate cycle, first carbon oxidation, oxaloacetate => 2-oxoglutarate (M00010)
* Citrate cycle, second carbon oxidation, 2-oxoglutarate => oxaloacetate (M00011)
* Glyoxylate cycle (M00012)
* Glycolysis, core module involving three-carbon compounds (M00002)
* Gluconeogenesis, oxaloacetate => fructose-6P (M00003)
* PRPP biosynthesis, ribose-5P => PRPP (M00005)
* NAD biosynthesis, aspartate => quinolinate => NAD (M00115)
* Glutathione biosynthesis, glutamate => glutathione (M00118)
* Pentose phosphate pathway, non-oxidative phase, fructose-6P => ribose-5P (M00007)
* Entner-Doudoroff pathway, glucose-6P => glyceraldehyde-3P + pyruvate (M00008)
* Citrate cycle (TCA cycle, Krebs cycle) (M00009)
* Proline biosynthesis, glutamate => proline (M00015)
* Lysine biosynthesis, succinyl-DAP pathway, aspartate => lysine (M00016)
* Threonine biosynthesis, aspartate => homoserine => threonine (M00018)
* Coenzyme A biosynthesis, pantothenate => CoA (M00120)
* Biotin biosynthesis, pimeloyl-ACP/CoA => biotin (M00123)
* Lycopene biosynthesis, geranylgeranyl-PP => lycopene (M00097)
* Propanoyl-CoA metabolism, propanoyl-CoA => succinyl-CoA (M00741)
* Cytochrome bc1 complex respiratory unit (M00151)
* Cytochrome c oxidase, prokaryotes (M00155)
* Glycine cleavage system (M00621)
* Galactose degradation, Leloir pathway, galactose => alpha-D-glucose-1P (M00632)
* Cytochrome o ubiquinol oxidase (M00417)
* Assimilatory nitrate reduction, nitrate => ammonia (M00531)
* UDP-Gal biosynthesis, Gal => UDP-Gal (M00554)
* Catechol ortho-cleavage, catechol => 3-oxoadipate (M00568)
* Isoleucine biosynthesis, threonine => 2-oxobutanoate => isoleucine (M00570)
* F-type ATPase, prokaryotes and chloroplasts (M00157)
* Leucine biosynthesis, 2-oxoisovalerate => 2-oxoisocaproate (M00432)
* Fatty acid biosynthesis, initiation (M00082)
* Fatty acid biosynthesis, elongation (M00083)
* CAM (Crassulacean acid metabolism), dark (M00168)
* Pyruvate oxidation, pyruvate => acetyl-CoA (M00307)
* beta-Oxidation (M00087)
* Phosphatidylethanolamine (PE) biosynthesis, PA => PS => PE (M00093)
* CAM (Crassulacean acid metabolism), light (M00169)
* Arginine biosynthesis, ornithine => arginine (M00844)
* dTDP-L-Rha biosynthesis, Glc-1P => dTDP-L-Rha (M00793)
* Lipoic acid biosynthesis, plants and bacteria, octanoyl-ACP => dihydrolipoyl-E2/H (M00881)
* Molybdenum cofactor biosynthesis, GTP => molybdenum cofactor (M00880)
* Pyrimidine deoxyribonucleotide biosynthesis, UDP => dTTP (M00938)
* Proline degradation, proline => glutamate (M00970)
* UDP-GlcNAc biosynthesis, prokaryotes, Fru-6P => UDP-GlcNAc (M00909)
* Adenine ribonucleotide degradation, AMP => Urate (M00958)
* UDP-MurNAc biosynthesis, Fru-6P => UDP-MurNAc (M00995)
* Spirilloxanthin biosynthesis, bacteria, lycopene => spirilloxanthin (M01039)
* UDP-GlcA/GalA biosynthesis, UDP-Glc => UDP-GlcA => UDP-GalA (M00999)
* UDP-ManNAcA biosynthesis, UDP-GlcNAc => UDP-ManNAcA (M01014)
* UDP-Galf biosynthesis, UDP-Glc => UDP-Galf (M01004)
* Zeaxanthin biosynthesis, lycopene => beta-carotene => zeaxanthin (M01045)
* GDP-Man biosynthesis, Fru-6P => GDP-Man (M01000)

Related pathways
* Glycolysis / Gluconeogenesis; Citrate cycle (TCA cycle); Pentose phosphate pathway; Pentose and glucuronate interconversions; Fructose and mannose metabolism; Galactose metabolism; Ascorbate and aldarate metabolism; Fatty acid biosynthesis; Fatty acid degradation; Steroid biosynthesis; Ubiquinone and other terpenoid-quinone biosynthesis; Oxidative phosphorylation; Arginine biosynthesis; Purine metabolism; Pyrimidine metabolism; Alanine, aspartate and glutamate metabolism; Glycine, serine and threonine metabolism; Monobactam biosynthesis; Cysteine and methionine metabolism; Valine, leucine and isoleucine degradation; Valine, leucine and isoleucine biosynthesis; Lysine biosynthesis; Lysine degradation; Penicillin and cephalosporin biosynthesis; Arginine and proline metabolism; Carbapenem biosynthesis; Histidine metabolism; Tyrosine metabolism; Phenylalanine metabolism; Chlorocyclohexane and chlorobenzene degradation; Benzoate degradation; Fluorobenzoate degradation; Tryptophan metabolism; Phenylalanine, tyrosine and tryptophan biosynthesis; Novobiocin biosynthesis; beta-Alanine metabolism; Taurine and hypotaurine metabolism; Selenocompound metabolism; Cyanoamino acid metabolism; D-Amino acid metabolism; Glutathione metabolism; Starch and sucrose metabolism; Amino sugar and nucleotide sugar metabolism; Streptomycin biosynthesis; Polyketide sugar unit biosynthesis; Acarbose and validamycin biosynthesis; O-Antigen nucleotide sugar biosynthesis; Exopolysaccharide biosynthesis; Peptidoglycan biosynthesis; Teichoic acid biosynthesis; Glycerolipid metabolism; Inositol phosphate metabolism; Glycerophospholipid metabolism; Sphingolipid metabolism; Pyruvate metabolism; Xylene degradation; Toluene degradation; Chloroalkane and chloroalkene degradation; Naphthalene degradation; Aminobenzoate degradation; Glyoxylate and dicarboxylate metabolism; Nitrotoluene degradation; Propanoate metabolism; Styrene degradation; Butanoate metabolism; C5-Branched dibasic acid metabolism; One carbon pool by folate; Methane metabolism; Thiamine metabolism; Riboflavin metabolism; Vitamin B6 metabolism; Nicotinate and nicotinamide metabolism; Pantothenate and CoA biosynthesis; Biotin metabolism; Lipoic acid metabolism; Folate biosynthesis; Atrazine degradation; Porphyrin metabolism; Terpenoid backbone biosynthesis; Limonene degradation; Carotenoid biosynthesis; Pinene, camphor and geraniol degradation; Nitrogen metabolism; Sulfur metabolism; Caprolactam degradation; Degradation of flavonoids; Steroid degradation; Biosynthesis of various alkaloids; Biosynthesis of various plant secondary metabolites; Biosynthesis of unsaturated fatty acids; Biosynthesis of enediyne antibiotics
